L-tyrosine degradation IV (to 4-methylphenol) in an organism or community that the file does not name
Subsystem of filtered-Reactions.tbl (DriesClose/Validation-PaRMMoSaHN), a genome-scale metabolic model of an organism or community that the file does not name. It holds 3 reactions and 3 genes.

1. L-Tryptophan:2-oxoglutarate aminotransferase, EC 2.6.1.1, 2.6.1.57, 2.6.1.27
   2-Oxoglutarate + L-Tryptophan <=> L-Glutamate + Indolepyruvate  (cytosol)
   Genes: NOEMGP_12130 or NOEMGP_22015

2. 5-Hydroxy-L-tryptophan:2-oxoglutarate aminotransferase, EC 2.6.1.1, 2.6.1.57, 2.6.1.27
   2-Oxoglutarate + 5-Hydroxy-L-tryptophan <=> L-Glutamate + 5-Hydroxyindolepyruvate  (cytosol)
   Genes: NOEMGP_12130 or NOEMGP_22015

3. 4-hydroxyphenylacetate carboxy-lyase, EC 4.1.1.83
   H+ + 4-Hydroxyphenylacetate => CO2 + p-Cresol  (cytosol)
   Genes: NOEMGP_17325

Genes: NOEMGP_12130, NOEMGP_22015, NOEMGP_17325